One subsystem of GCF_902166105.1 (pascalaldo/bigg_models_data), a genome-scale metabolic model of an organism or community that the file does not name: 10 reactions and 6 genes.
The model file names no subsystems; reactions are grouped by the subsystem or pathway that their identifiers have in BiGG, VMH, KEGG or MetaCyc, so a group may be only a fragment of its pathway.

- H2O + Two linked disacharide pentapeptide and tripeptide murein units (uncrosslinked, middle of chain) => D-Alanine + Two linked disacharide tetrapeptide and tripeptide murein units (uncrosslinked, middle of chain) in the periplasm. Murein D,D-carboxypeptidase (murein5p3p) (periplasm) (EC 3.4.16.4), encoded by CLOINNGCF_902166105_19400.
- 2 Undecaprenyl-diphospho-N-acetylmuramoyl-(N-acetylglucosamine)-L-ala-D-glu-meso-2,6-diaminopimeloyl-D-ala-D-ala [cytosol] => 2 H+ [cytosol] + Two linked disacharide pentapeptide murein units (uncrosslinked, middle of chain) [periplasm] + 2 Undecaprenyl diphosphate [cytosol]. Murein polymerizing transglycosylase, encoded by CLOINNGCF_902166105_10115 or CLOINNGCF_902166105_13020 or CLOINNGCF_902166105_18420 or CLOINNGCF_902166105_19000 or CLOINNGCF_902166105_23640 or (CLOINNGCF_902166105_10115 and CLOINNGCF_902166105_13020) or (CLOINNGCF_902166105_13020 and CLOINNGCF_902166105_23640) or (CLOINNGCF_902166105_19000 and CLOINNGCF_902166105_23640).
- Two linked disacharide pentapeptide murein units (uncrosslinked, middle of chain) => D-Alanine + Two disacharide linked murein units, pentapeptide crosslinked tetrapeptide (A2pm->D-ala) (middle of chain) in the periplasm. Murein crosslinking transpeptidase 1A:(A2pm->D-ala) (periplasm), encoded by CLOINNGCF_902166105_10115 or CLOINNGCF_902166105_23640.
- H2O + Two disacharide linked murein units, pentapeptide crosslinked tetrapeptide (A2pm->D-ala) (middle of chain) => D-Alanine + Two disacharide linked murein units, tetrapeptide corsslinked tetrapeptide (A2pm->D-ala) (middle of chain) in the periplasm. Murein D,D-carboxypeptidase (murein5px4p) (periplasm) (EC 3.4.16.4), encoded by CLOINNGCF_902166105_19400.
- Two linked disacharide pentapeptide murein units (uncrosslinked, middle of chain) => D-Alanyl-D-alanine + Two disacharide linked murein units, pentapeptide corsslinked tripeptide (A2pm->A2pm) (middle of chain) in the periplasm. Murein crosslinking transpeptidase 1B:(A2pm->A2pm) (periplasm), encoded by CLOINNGCF_902166105_10115 or CLOINNGCF_902166105_23640.
- H2O + Two linked disacharide pentapeptide murein units (uncrosslinked, middle of chain) => D-Alanine + Two linked disacharide pentapeptide and tetrapeptide murein units (uncrosslinked, middle of chain) in the periplasm. Murein D,D-carboxypeptidase (murein5p5p) (periplasm) (EC 3.4.16.4), encoded by CLOINNGCF_902166105_19400.
- H2O + Two linked disacharide pentapeptide and tetrapeptide murein units (uncrosslinked, middle of chain) => D-Alanine + Two linked disacharide tetrapeptide murein units (uncrosslinked, middle of chain) in the periplasm. Murein D,D-carboxypeptidase (murein5p4p) (periplasm) (EC 3.4.16.4), encoded by CLOINNGCF_902166105_19400.
- Two linked disacharide pentapeptide murein units (uncrosslinked, middle of chain) [periplasm] + Undecaprenyl-diphospho-N-acetylmuramoyl-(N-acetylglucosamine)-L-ala-D-glu-meso-2,6-diaminopimeloyl-D-ala-D-ala [cytosol] => H+ [cytosol] + Three linked disacharide pentapeptide murein units (uncrosslinked, middle of chain) [periplasm] + Undecaprenyl diphosphate [cytosol]. Murein polymerizing transglycosylase 2 (three linked units), encoded by CLOINNGCF_902166105_10115 or CLOINNGCF_902166105_13020 or CLOINNGCF_902166105_19000 or CLOINNGCF_902166105_23640 or (CLOINNGCF_902166105_10115 and CLOINNGCF_902166105_13020) or (CLOINNGCF_902166105_13020 and CLOINNGCF_902166105_23640) or (CLOINNGCF_902166105_19000 and CLOINNGCF_902166105_23640).
- Three linked disacharide pentapeptide murein units (uncrosslinked, middle of chain) => 2 D-Alanine + Three disacharide linked murein units (pentapeptide crosslinked tetrapeptide (A2pm->D-ala) tetrapeptide corsslinked tetrapeptide (A2pm->D-ala)) (middle of chain) in the periplasm. Murein crosslinking transpeptidase 1A:(A2pm->D-ala) (periplasm), encoded by CLOINNGCF_902166105_10115 or CLOINNGCF_902166105_23640.
- H2O + Three disacharide linked murein units (pentapeptide crosslinked tetrapeptide (A2pm->D-ala) tetrapeptide corsslinked tetrapeptide (A2pm->D-ala)) (middle of chain) => D-Alanine + Three disacharide linked murein units (tetrapeptide crosslinked tetrapeptide (A2pm->D-ala) & tetrapeptide corsslinked tetrapeptide (A2pm->D-ala)) (middle of chain) in the periplasm. Murein D,D-carboxypeptidase (murein5px4px4p) (periplasm) (EC 3.4.16.4), encoded by CLOINNGCF_902166105_19400.

Subsystem: Murein Biosynthesis